A KEGG organism pathway
Organism: Candidatus Karelsulcia muelleri GWSS (Prokaryotes > Bacteria > Bacteroidota > Karelsulcia)
The steps and any description are KEGG's general ones. This genome's genes are matched to them by orthology.

Genes:
- SMGWSS_108: putative DNA polymerase III, alpha subunit (dnaE)/DNA polymerase III, epsilon subunit (dnaQ) fusion [K02337; EC 2.7.7.7]
- dnaN (SMGWSS_005): DNA polymerase III, beta subunit [K02338; EC 2.7.7.7]

The pathway described above: DNA replication - Candidatus Karelsulcia muelleri GWSS
KEGG pathway smg03030
Class: Genetic Information Processing > Replication and repair

A complex network of interacting proteins and enzymes is required for DNA replication. Generally, DNA replication follows a multistep enzymatic pathway. At the DNA replication fork, a DNA helicase (DnaB or MCM complex) precedes the DNA synthetic machinery and unwinds the duplex parental DNA in cooperation with the SSB or RPA. On the leading strand, replication occurs continuously in a 5 to 3 direction, whereas on the lagging strand, DNA replication occurs discontinuously by synthesis and joining of short Okazaki fragments. In prokaryotes, the leading strand replication apparatus consists of a DNA polymerase (pol III core), a sliding clamp (beta), and a clamp loader (gamma delta complex). The DNA primase (DnaG) is needed to form RNA primers. Normally, during replication of the lagging-strand DNA template, an RNA primer is removed either by an RNase H or by the 5 to 3 exonuclease activity of DNA pol I, and the DNA ligase joins the Okazaki fragments. In eukaryotes, three DNA polymerases (alpha, delta, and epsilon) have been identified. DNA primase forms a permanent complex with DNA polymerase alpha. PCNA and RFC function as a clamp and a clamp loader. FEN 1 and RNase H1 remove the RNA from the Okazaki fragments and DNA ligase I joins the DNA.
